1950478.0 (lanl/friendlyNets), a genome-scale metabolic model of Bacteroidales bacterium UBA3290: subsystems with one or two reactions
The model file names no subsystems; reactions are grouped by the subsystem or pathway that their identifiers have in BiGG, VMH, KEGG or MetaCyc, so a group may be only a fragment of its pathway.

Biosynthesis of siderophore group nonribosomal peptides
1. Isochorismate pyruvate-hydrolase (rxn02177_c0), EC 3.3.2.1
   H2O + Isochorismate → Pyruvate + 2,3-Dihydroxy-2,3-dihydrobenzoate  (cytosol)
   Genes: MDA3822541.1 or MDA3821622.1

glycerol-3-phosphate to cytochrome bo oxidase electron transfer
1. sn-glycerol 3-phosphate:ubiquinone-8 oxidoreductase (rxn08556_c0), EC 1.1.5.3, 1.1.99.5
   Glycerol-3-phosphate + Ubiquinone-8 → Glycerone-phosphate + Ubiquinol-8  (cytosol)
   Genes: MDA3821219.1
2. anaerobic glycerol-3-phosphate dehydrogenase (rxn08558_c0), EC 1.1.5.3, 1.1.99.5
   Glycerol-3-phosphate + 2-Demethylmenaquinone 8 → Glycerone-phosphate + 2-Demethylmenaquinol 8  (cytosol)
   Genes: MDA3821219.1

superpathway of (Kdo)2-lipid A biosynthesis
1. D-arabinose-5-phosphate aldose-ketose-isomerase (rxn01117_c0), EC 5.3.1.13
   D-Arabinose5-phosphate ⇌ D-Ribulose5-phosphate  (cytosol)
   Genes: MDA3822542.1 or MDA3822059.1 or MDA3822387.1

D-arabinose degradation II
1. D-arabinose aldose-ketose-isomerase (rxn01152_c0), EC 5.3.1.3
   D-Arabinose ⇌ D-Ribulose  (cytosol)
   Genes: MDA3822173.1

Taurine and hypotaurine metabolism
1. ATP:acetate phosphotransferase (rxn00225_c0), EC 2.7.2.1, 2.7.2.15
   ATP + Acetate ⇌ Acetylphosphate + ADP  (cytosol)
   Genes: MDA3821058.1
2. acetyl-CoA:phosphate acetyltransferase (rxn00173_c0), EC 2.3.1.8
   Phosphate + Acetyl-CoA ⇌ CoA + Acetylphosphate  (cytosol)
   Genes: MDA3822096.1 or MDA3821059.1

2-deoxy-D-glucose 6-phosphate degradation
1. 2-deoxy-D-gluconate 3-dehydrogenase (rxn02842_c0), EC 1.1.1.125
   2-Deoxy-D-gluconate + NAD ⇌ 3-Dehydro-2-deoxy-D-gluconate + NADH + H+  (cytosol)
   Genes: MDA3824285.1
2. 2-Deoxy-D-glucose 6-phosphate phosphohydrolase (rxn01883_c0), EC 3.1.3.68
   2-Deoxy-D-glucose 6-phosphate + H2O → 2-Deoxy-D-glucose + Phosphate + H+  (cytosol)
   Genes: MDA3823917.1

Cyanoamino acid metabolism
1. (5-Glutamyl)-peptide:amino-acid 5-glutamyltransferase (rxn02791_c0), EC 2.3.2.2
   L-3-Cyanoalanine + L-Glutamate ⇌ gamma-Glutamyl-beta-cyanoalanine + H2O  (cytosol)
   Genes: MDA3821278.1

L-lysine biosynthesis I
1. L-Aspartate-4-semialdehyde hydro-lyase (adding pyruvate and cyclizing) (rxn01644_c0), EC 4.2.1.52
   L-Aspartate4-semialdehyde + Pyruvate → Dihydrodipicolinate + 2 H2O + H+  (cytosol)
   Genes: MDA3823982.1

glycerol degradation I
1. glycerol transport in/out via diffusion reversible (rxn05581_c0)
   Glycerol [cytosol] ⇌ Glycerol [extracellular space]
   Genes: MDA3821916.1

L-idonate degradation
1. D-Gluconate:NADP+ 5-oxidoreductase (rxn01278_c0), EC 1.1.1.69
   GLCN + NADP ⇌ 5-Dehydrogluconate + NADPH + H+  (cytosol)
   Genes: MDA3823771.1

superoxide radicals degradation
1. Superoxide:superoxide oxidoreductase (rxn00206_c0), EC 1.15.1.1
   O2 + H2O2 → 2 O2- + 2 H+  (cytosol)
   Genes: MDA3823920.1

choline-O-sulfate degradation
1. Choline sulfate sulfohydrolase (rxn00756_c0), EC 3.1.6.6
   Choline sulfate + H2O → Choline + Sulfate + H+  (cytosol)
   Genes: MDA3823886.1 or MDA3821777.1 or MDA3824120.1

Lipid A-core biosynthesis (E. coli K-12)
1. heptosyltransferase I (LPS core synthesis) (rxn08710_c0), EC 2.4.-.-
   kdo2-lipid a + 3 H+ + ADP-L-glycero-D-manno-heptose → ADP + heptosyl-kdo2-lipidA  (cytosol)
2. heptosyltransferase II (LPS core synthesis) (rxn08711_c0), EC 2.-.-.-
   ADP-L-glycero-D-manno-heptose + heptosyl-kdo2-lipidA ⇌ heptosyl-heptosyl-kdo2-lipidA + ADP  (cytosol)
   Genes: MDA3822397.1

ATP biosynthesis
1. F(1)-ATPase (rxn08173_c0), EC 3.6.3.14, 7.1.2.2
   ADP [cytosol] + Phosphate [cytosol] + 4 H+ [extracellular space] ⇌ H2O [cytosol] + ATP [cytosol] + 3 H+ [cytosol]
   Genes: (MDA3821502.1 and (MDA3821872.1 or MDA3822400.1 or MDA3824092.1) and (MDA3821871.1 or MDA3824093.1 or MDA3821500.1) and (MDA3821873.1 or MDA3822399.1) and MDA3821501.1) or MDA3821775.1 or MDA3821774.1 or MDA3821773.1

Tyrosine metabolism
1. 4-fumarylacetoacetate fumarylhydrolase (rxn00993_c0), EC 3.7.1.2
   H+ + Fumarate + Acetoacetate ⇌ Fumarylacetoacetate + H2O  (cytosol)
   Genes: MDA3821479.1

D-Alanine metabolism
1. alanine racemase (rxn00283_c0), EC 5.1.1.1
   L-Alanine ⇌ D-Alanine  (cytosol)
   Genes: MDA3822916.1 or MDA3823062.1 or MDA3821612.1
2. D-AlanineD-Alanine ligase (ADP-forming) (rxn00851_c0), EC 6.3.2.4
   ATP + 2 D-Alanine → ADP + Phosphate + H+ + Ala-Ala  (cytosol)
   Genes: MDA3823264.1

superpathway of methylglyoxal degradation
1. D-lactate dehydrogenase (rxn08783_c0), EC 1.1.-.-, 1.1.2.4, 1.1.5.-
   D-Lactate + Ubiquinone-8 → Pyruvate + Ubiquinol-8  (cytosol)
   Genes: MDA3821130.1

aerobic respiration I (cytochrome c)
1. dihydronicotinamide adenine dinucleotide-coenzyme Q reductase (rxn08975_c0), EC 1.6.5.2, 1.6.5.3, 1.6.5.9
   NADH + H+ + Ubiquinone-8 → NAD + Ubiquinol-8  (cytosol)
   Genes: MDA3823234.1
2. fumarate reductase complex (i.e. FRD, involved in anaerobic respiration, repressed in aerobic respiration) (rxn09272_c0), EC 1.3.5.1, 1.3.99.1
   Succinate + Ubiquinone-8 ⇌ Fumarate + Ubiquinol-8  (cytosol)
   Genes: MDA3822668.1 or MDA3822666.1 or MDA3822667.1

fructoselysine and psicoselysine degradation
1. fructoselysine 3-epimerase (rxn08531_c0), EC 5.1.3.41
   psicoselysine ⇌ fructoselysine  (cytosol)
   Genes: MDA3823071.1

Synthesis and degradation of ketone bodies
1. succinyl-CoA:acetoacetate CoA-transferase (rxn00290_c0), EC 2.8.3.5
   Succinyl-CoA + Acetoacetate ⇌ Succinate + Acetoacetyl-CoA  (cytosol)
   Genes: MDA3821766.1 and MDA3821767.1
2. (S)-3-hydroxy-3-methylglutaryl-CoA acetoacetate-lyase (acetyl-CoA-forming) (rxn00991_c0), EC 4.1.3.4
   Acetyl-CoA + Acetoacetate → HMG-CoA  (cytosol)

Selenocompound metabolism
1. ATP:selenide, water phosphotransferase (rxn02569_c0), EC 2.7.9.3
   Selenide + H2O + ATP → Selenophosphate + Phosphate + AMP + 2 H+  (cytosol)
   Genes: MDA3824139.1

pyruvate to cytochrome bo oxidase electron transfer
1. pyruvic (cytochrome b1) dehydrogenase (rxn09167_c0), EC 1.2.2.2, 1.2.5.1
   H2O + Pyruvate + Ubiquinone-8 → CO2 + Acetate + Ubiquinol-8  (cytosol)
   Genes: MDA3823910.1

long-chain fatty acid activation
1. acyl-coenzyme A ligase (rxn09449_c0), EC 6.2.1.3
   ATP + CoA + ocdca → PPi + AMP + H+ + strcoa  (cytosol)
   Genes: MDA3822228.1 or MDA3822925.1 or MDA3821412.1
2. acyl-coenzyme A ligase (rxn05736_c0), EC 6.2.1.3
   ATP + CoA + Myristic acid → PPi + AMP + H+ + Myristoyl-CoA  (cytosol)
   Genes: MDA3822228.1 or MDA3822925.1 or MDA3821412.1

Caprolactam degradation
1. epsilon-Caprolactone lactonohydrolase (rxn02663_c0), EC 3.1.1.-, 3.1.1.17
   2-Oxepanone + H2O ⇌ 6-Hydroxyhexanoate + H+  (cytosol)
   Genes: MDA3822321.1

trehalose biosynthesis I
1. UDPglucose:D-glucose-6-phosphate 1-alpha-D-glucosyltransferase (rxn00605_c0), EC 2.4.1.15
   UDP-glucose + D-glucose-6-phosphate ⇌ UDP + Trehalose 6-phosphate  (cytosol)
   Genes: MDA3824172.1

D-Glutamine and D-glutamate metabolism
1. UDP-N-acetylmuramoyl-L-alanine:D-glutamate ligase(ADP-forming) (rxn02008_c0), EC 6.3.2.9
   D-Glutamate + UDP-N-acetylmuramoyl-L-alanine + ATP → ADP + Phosphate + H+ + UDP-N-acetylmuramoyl-L-alanyl-D-glutamate  (cytosol)
   Genes: MDA3823563.1

beta-Alanine metabolism
1. 3-aminopropanal:NAD+ oxidoreductase (rxn00653_c0), EC 1.2.1.-, 1.2.1.19, 1.2.1.3
   beta-Alanine + NADH + 2 H+ ⇌ 3-Aminopropanal + H2O + NAD  (cytosol)
   Genes: MDA3824290.1

Aminobenzoate degradation
1. 4-Nitrophenyl phosphate phosphohydrolase (rxn02166_c0), EC 3.1.3.1, 3.1.3.2, 3.1.3.41
   4-Nitrophenyl phosphate + H2O → PNP + Phosphate  (cytosol)
   Genes: MDA3821247.1 or MDA3823014.1

superpathway of histidine, purine, and pyrimidine biosynthesis
1. (S)-dihydroorotate:quinone oxidoreductase (rxn08335_c0), EC 1.3.3.1, 1.3.5.2
   S-Dihydroorotate + Ubiquinone-8 → Orotate + Ubiquinol-8  (cytosol)
   Genes: MDA3823057.1

muropeptide degradation
1. L-alanyl-gamma-glutamate epimerase (rxn08100_c0), EC 5.1.1.-, 5.1.1.20
   L-alanine-D-glutamate ⇌ L-alanine-L-glutamate  (cytosol)
   Genes: MDA3824279.1

sedoheptulose bisphosphate bypass
1. ATP:Sedoheptulose 7-phosphate 1-phosphotransferase (rxn01343_c0), EC 2.7.1.11
   ATP + Sedoheptulose7-phosphate → ADP + H+ + Sedoheptulose 1,7-bisphosphate  (cytosol)
   Genes: MDA3823722.1 or MDA3821417.1 or MDA3822058.1

enterobacterial common antigen biosynthesis
1. dTDP-4-amino-4,6-dideoxy-D-galactose:2-oxoglutarate aminotransferase (rxn03066_c0), EC 2.6.1.-, 2.6.1.33, 2.6.1.59
   dTDP-4-amino-4,6-dideoxy-D-galactose + 2-Oxoglutarate ⇌ L-Glutamate + dTDP-4-oxo-6-deoxy-D-glucose  (cytosol)
   Genes: MDA3823486.1

methanogenesis from trimethylamine
1. trimethylamine-corrinoid protein Co-methyltransferase (rxn24612_c0), EC 2.1.1.250
   (CH3)3N + MttC-Proteins + H+ ⇌ (CH3)2NH + Methylated-MttC-Proteins  (cytosol)
   Genes: MDA3823141.1

thiamine diphosphate biosynthesis I (E. coli)
1. thiamin phosphate synthase (rxn23043_c0), EC 2.5.1.3
   (2R,5Z)-4-methyl-5-[2-(phosphonatooxy)ethylidene]-2,5-dihydro-1,3-thiazole-2-carboxylate + 2 H+ + 4-Amino-2-methyl-5-diphosphomethylpyrimidine → CO2 + PPi + Thiamine phosphate  (cytosol)
   Genes: MDA3823989.1 or MDA3823991.1

thiazole biosynthesis II (aerobic bacteria)
1. thiazole synthase (rxn27289_c0), EC 2.8.1.10
   C-terminal Gly-Gly residue + 2 H2O + H+ + (2R,5Z)-4-methyl-5-[2-(phosphonatooxy)ethylidene]-2,5-dihydro-1,3-thiazole-2-carboxylate → 1-deoxy-D-xylulose5-phosphate + Iminoglycine + C-terminal Gly-NH-CH(2)-C(O)SH residue  (cytosol)
   Genes: MDA3823988.1

pyruvate fermentation to acetate and lactate I
1. pyruvate:NAD+ 2-oxidoreductase (CoA-acetylating) (rxn00154_c0), EC 1.2.1.-, 1.2.1.M10, 1.2.4.1
   NAD + CoA + Pyruvate → NADH + CO2 + Acetyl-CoA  (cytosol)
   Genes: MDA3822126.1

methylerythritol phosphate pathway I
1. rxn43581_c0, EC 1.17.7.3
   Oxidized-flavodoxins + H2O + 1-Hydroxy-2-methyl-2-butenyl 4-diphosphate ⇌ Reduced-flavodoxins + 2 H+ + 2-C-methyl-D-erythritol2-4-cyclodiphosphate  (cytosol)
   Genes: MDA3822895.1

UDP-N-acetyl-beta-L-fucosamine biosynthesis
1. UDP-2-acetamido-2,6-dideoxy-beta-L-talose 2-epimerase (rxn40418_c0), EC 5.1.3.28
   UDP-2-acetamido-2,6-dideoxy-beta-L-talose ⇌ UDP-2-acetamido-2,6-dideoxy-L-galactose(2-)  (cytosol)
   Genes: MDA3824088.1

lipoate biosynthesis and incorporation III (Bacillus)
1. octanoyl:GcvH transferase (rxn23336_c0), EC 2.3.1.181
   Gcv-H + Octanoyl-ACP ⇌ N(6)-octanoyl-L-lysine residue + H+ + ACP  (cytosol)
   Genes: MDA3823060.1

glycogen degradation I
1. maltodextrin phosphorylase (rxn26127_c0), EC 2.4.1.1
   Phosphate + Maltotetraose → Glucose-1-phosphate + Amylotriose  (cytosol)
   Genes: MDA3824313.1 or MDA3822625.1 or MDA3823230.1

Nitrogen metabolism
1. carbamate hydro-lyase (rxn05064_c0), EC 3.5.1.110, 4.2.1.104
   Carbamate + 2 H+ → CO2 + NH3  (cytosol)

Tryptophan metabolism
1. rxn02989 (rxn02989_c0)
   2-Amino-3-carboxymuconate semialdehyde → H2O + Quinolinate  (cytosol)

L-lysine degradation VII
1. RXN-8243 (rxn24718_c0)
   H2O2 + 2-Oxo-6-aminocaproate → 5-Aminopentanoate + H2O + CO2  (cytosol)

rubber biosynthesis
1. Farnesyl diphosphate:Isopentenyl diphosphate farnesyl cistransferase (rxn03843_c0), EC 2.5.1.-
   Isopentenyldiphosphate + Farnesyldiphosphate → trans,trans,cis-Geranylgeranyl diphosphate + PPi + H+  (cytosol)

Biotin metabolism
1. S-Adenosyl-L-methionine:8-amino-7-oxononanoate aminotransferase (rxn02312_c0), EC 2.6.1.62
   8-Amino-7-oxononanoate + S-Adenosyl-L-methionine → 7-8-Diaminononanoate + S-Adenosyl-4-methylthio-2-oxobutanoate  (cytosol)
2. 7,8-Diaminononanoate:carbon-dioxide cyclo-ligase (rxn02277_c0), EC 6.3.3.3
   ATP + CO2 + 7-8-Diaminononanoate → ADP + Phosphate + 3 H+ + Dethiobiotin  (cytosol)

pyridoxal 5'-phosphate biosynthesis II
1. pyridoxal 5'-phosphate synthase (glutamine hydrolyzing) (rxn21635_c0), EC 4.3.3.6
   L-Glutamine + ribose-5-phosphate + Glyceraldehyde3-phosphate → 3 H2O + Phosphate + Pyridoxal phosphate + L-Glutamate + H+  (cytosol)

L-histidine degradation II
1. N-formimidoyl-L-glutamate iminohydrolase (rxn19728_c0), EC 3.5.3.13
   H2O + N-Formimino-L-glutamate → N-formyl-L-glutamate + NH3  (cytosol)
2. beta-citryl-L-glutamate hydrolase (rxn20235_c0), EC 3.5.1.68
   H2O + N-formyl-L-glutamate → L-Glutamate + Formate  (cytosol)

L-histidine degradation V
1. rxn45106_c0, EC 2.6.1.58
   Pyruvate + L-Histidine → L-Alanine  (cytosol)

mixed acid fermentation
1. phosphate:oxaloacetate carboxy-lyase (phosphorylating) (rxn20508_c0), EC 4.1.1.31
   Phosphate + Oxaloacetate → Phosphoenolpyruvate + H2CO3  (cytosol)

L-methionine biosynthesis I
1. rxn41492_c0
   Dehydroalanine → 2-iminiopropanoate  (cytosol)
2. rxn44493_c0
   H2O + 2-iminiopropanoate → NH3 + Pyruvate  (cytosol)

L-cysteine degradation II
1. rxn47875_c0
   L-Cysteine → H+ + H2S + Dehydroalanine  (cytosol)